Pseudomonas putida KT2440 (brsynth/rptools): seed:Glutamine, Glutamate, Aspartate and Asparagine Biosynthesis/Oxaloacetate to Aspartate
Organism: Pseudomonas putida KT2440
9 reactions and 10 genes.

- D-glutamate <=> L-glutamate in the cytoplasm. R27A5E88F (EC 5.1.1.3), encoded by MURI_PSEPK. Rhea 12813, 12814; KEGG R00260; MetaNetX MNXR100288.
- NH4(+) + ATP + L-glutamate => H(+) + L-glutamine + ADP + phosphate in the cytoplasm. R2A514FF5 (EC 6.3.1.2), encoded by Q88CY3_PSEPK. Rhea 16169, 16170; KEGG R00253; MetaNetX MNXR100024.
- H2O + L-glutamine => NH4(+) + L-glutamate in the cytoplasm. R1D91677F (EC 1.4.1.13, 1.4.7.1, 3.5.1.2, 3.5.1.38, 4.3.3.6, 6.3.4.2, 6.3.5.2, 6.3.5.4, 6.3.5.5), encoded by ASPQ_PSEPK. Rhea 15889, 15890; KEGG R00256; MetaNetX MNXR100030.
- H(+) + NH4(+) + 2-oxoglutarate + NADPH <=> H2O + NADP(+) + L-glutamate in the cytoplasm. RA9996BE5 (EC 1.4.1.13, 1.4.1.3, 1.4.1.4), encoded by Q88Q23_PSEPK. Rhea 11612, 11613; KEGG R00248; MetaNetX MNXR100086.
- 2-oxoglutarate + L-aspartate <=> oxaloacetate + L-glutamate in the cytoplasm. R57BBA729 (EC 2.6.1.1), encoded by Q88GK0_PSEPK. Rhea 21824, 21825; KEGG R00355; MetaNetX MNXR96079.
- H(+) + 2-oxoglutarate + L-glutamine + NADPH => NADP(+) + 2 L-glutamate in the cytoplasm. R83ED5B3 (EC 1.4.1.13), encoded by Q88CV4_PSEPK and Q88CV5_PSEPK. Rhea 15501, 15502; KEGG R00114; MetaNetX MNXR100291.
- H2O + ATP + L-glutamine + L-aspartate => H(+) + diphosphate + AMP + L-asparagine + L-glutamate in the cytoplasm. R8C012C2B (EC 6.3.5.4), encoded by Q88M25_PSEPK. Rhea 12228, 12229; KEGG R00578; MetaNetX MNXR96059.
- L-asparagine + H2O => NH4(+) + L-aspartate in the cytoplasm. R3DEA5779 (EC 3.5.1.1, 3.5.1.38, 3.5.5.4), encoded by Q88QJ6_PSEPK. Rhea 21016, 21017; KEGG R00485; MetaNetX MNXR96056.
- L-aspartate => NH4(+) + fumarate in the cytoplasm. R90B66DB3 (EC 4.3.1.1), encoded by Q88C45_PSEPK. Rhea 16601, 16602; KEGG R00490; MetaNetX MNXR96099.

Genes: ASPQ_PSEPK, MURI_PSEPK, Q88CY3_PSEPK, Q88QJ6_PSEPK, Q88GK0_PSEPK, Q88CV4_PSEPK, Q88CV5_PSEPK, Q88M25_PSEPK, Q88C45_PSEPK, Q88Q23_PSEPK